One subsystem of KBase model GCF_000025645.1, a genome-scale metabolic model of Thermoanaerobacter thermocopriae: 7 reactions and 6 genes.
The model file names no subsystems; reactions are grouped by the subsystem or pathway that their identifiers have in BiGG, VMH, KEGG or MetaCyc, so a group may be only a fragment of its pathway.

- ATP + Toxopyrimidine ⇌ ADP + H+ + 4-Amino-5-phosphomethyl-2-methylpyrimidine in the cytosol. ATP:4-amino-5-hydroxymethyl-2-methylpyrimidine 5-phosphotransferase (EC 2.7.1.49), encoded by THIT_RS03025.
- ATP + H+ + 4-Amino-5-phosphomethyl-2-methylpyrimidine ⇌ ADP + 4-Amino-2-methyl-5-diphosphomethylpyrimidine in the cytosol. ATP:4-amino-2-methyl-5-phosphomethylpyrimidine phosphotransferase (EC 2.7.4.7), encoded by THIT_RS03025.
- 4-Methyl-5--2-phosphoethyl-thiazole + 4-Amino-2-methyl-5-diphosphomethylpyrimidine ⇌ PPi + Thiamine phosphate in the cytosol. 2-methyl-4-amino-5-hydroxymethylpyrimidine-diphosphate:4-methyl-5-(2-phosphoethyl)-thiazole 2-methyl-4-aminopyridine-5-methenyltransferase (EC 2.5.1.3), encoded by THIT_RS03030.
- ATP + H+ + Thiamine phosphate → ADP + TPP in the cytosol. ATP:thiamin-phosphate phosphotransferase (EC 2.7.4.16), no gene assigned.
- ATP + Thiamin ⇌ AMP + TPP + H+ in the cytosol. ATP:thiamine diphosphotransferase (EC 2.7.6.2), encoded by THIT_RS06490.
- Pyruvate + H+ + Glyceraldehyde3-phosphate → CO2 + 1-deoxy-D-xylulose5-phosphate in the cytosol. 1-Deoxy-D-xylulose-5-phosphate pyruvate-lyase (carboxylating) (EC 2.2.1.7), encoded by THIT_RS05455.
- ATP + 4-Methyl-5--2-hydroxyethyl-thiazole ⇌ ADP + H+ + 4-Methyl-5--2-phosphoethyl-thiazole in the cytosol. ATP:4-methyl-5-(2-hydroxyethyl)-thiazole 2-phosphotransferase (EC 2.7.1.50), encoded by THIT_RS03050 and THIT_RS03040.

Subsystem: Thiamine metabolism